# Sulfur cycle - Neodiprion pinetum (white pine sawfly)
KEGG pathway npt01320
Organism: Neodiprion pinetum (white pine sawfly) (Eukaryotes > Animals > Insects > Hymenoptera)
Genes are placed on KEGG's reference pathway by orthology. The organism may not use every step.
Class: Pathway map

[Reactions]
Sulfate => Adenylyl sulfate. ATP + Sulfate <=> Diphosphate + Adenylyl sulfate (R00529, EC 2.7.7.4). Catalysed by 3'-phosphoadenosine 5'-phosphosulfate synthase: Papss (124222954).
Adenylyl sulfate => 3'-Phosphoadenylyl sulfate. ATP + Adenylyl sulfate <=> ADP + 3'-Phosphoadenylyl sulfate (R00509, EC 2.7.1.25). Catalysed by 3'-phosphoadenosine 5'-phosphosulfate synthase: Papss.
